MD2 (SystemsBioinformatics/pub-data): genome-scale metabolic model of an organism or community that the file does not name
File MD2.mat in the GitHub repository SystemsBioinformatics/pub-data.

The model has 1395 reactions, 1479 metabolites and 813 genes. Metabolites by compartment: cytosol 1106, periplasm 308, extracellular space 58, thylakoid lumen 3, cytosolic membrane 2, thylakoid membrane 2.

Subsystems (reactions, genes):
- MetaDraft reactions bigg2-eco43: 908, 530
- Transport, Inner Membrane: 174, 83
- Glycerophospholipid Metabolism: 132, 14
- Cofactor and Prosthetic Group Biosynthesis: 130, 96
- MetaDraft reactions bigg2v1-gme: 118, 50
- Cell Envelope Biosynthesis: 101, 31
- MetaDraft reactions bigg2v1-psd: 84, 76
- Nucleotide Salvage Pathway: 76, 39
- MetaDraft reactions bigg2v1-kpn: 68, 55
- Alternate Carbon Metabolism: 62, 55
- Membrane Lipid Metabolism: 52, 18
- MetaDraft reactions bigg2-sel: 47, 36
- Lipopolysaccharide Biosynthesis / Recycling: 47, 33
- MetaDraft reactions bigg2-tma: 38, 14
- MetaDraft reactions bigg2-sfl2: 36, 14
- Transport: 36, 23
- Oxidative Phosphorylation: 32, 42
- Murein Recycling: 31, 19
- MetaDraft reactions bigg2-ssp: 31, 14
- Inorganic Ion Transport and Metabolism: 27, 30
- MetaDraft reactions bigg2v1-stm: 23, 20
- Purine and Pyrimidine Biosynthesis: 22, 17
- Arginine and Proline Metabolism: 21, 20
- tRNA charging: 20, 21
- Transport, Outer Membrane: 18, 9
- MetaDraft reactions bigg2-hpy: 18, 12
- Fatty Acid Synthesis: 16, 2
- Tyrosine, Tryptophan, and Phenylalanine Metabolism: 15, 12
- MetaDraft reactions bigg2-ype: 13, 5
- Unassigned: 13, 17
- Threonine and Lysine Metabolism: 12, 14
- Energy Metabolism: 12, 9
- Valine, Leucine, and Isoleucine Metabolism: 11, 8
- Cysteine Metabolism: 11, 13
- Histidine Metabolism: 11, 10
- Reactions with no subsystem: 11, 0
- Glycine and Serine Metabolism: 9, 8
- Methionine Metabolism: 9, 15
- Glycolysis/Gluconeogenesis: 9, 9
- Murein Biosynthesis: 9, 9
- Sulfolipid Biosynthesis: 9, 1
- Lysine Metabolism: 8, 8
- Citric Acid Cycle: 8, 8
- Valine, leucine and isoleucine degradation: 8, 8
- Aromatic Compound degradation: 7, 8
- purine metabolism: 7, 1
- Nitrogen Metabolism: 7, 6
- PHAs Metabolism: 7, 1
- TCA Cycle: 6, 5
- Alanine and Aspartate Metabolism: 6, 5
- Pentose Phosphate Pathway: 6, 5
- Transport Inner Membrane: 5, 6
- Phosphoglycerolipid metabolism: 5, 1
- Glycine, Serine and threonine metabolism: 5, 5
- Cofactor biosynthesis: Thiamine (B1): 5, 3
- Amino acid metabolism: Valine, Leucine and Isoleucine biosynthesis: 5, 2
- Glycolysis: 5, 6
- Folate Metabolism: 5, 4
- Glutamate Metabolism: 5, 7
- Anaplerotic Reactions: 5, 6
- Homogentisate Pathway: 4, 4
- Benzoate degradation: 4, 6
- Lysine Biosynthesis: 4, 4
- Purine Metabolism: 4, 4
- Methylglyoxal Metabolism: 4, 6
- Porphyrin and chlorophyll metabolism: 4, 4
- Arginine and proline metabolism: 4, 1
- Vitamin B6 metabolism: 4, 1
- Carotenoid Biosynthesis: 4, 1
- Lipopolysaccharide/O-antigen Biosynthesis: 3, 2
- Pyruvate Metabolism: 3, 4
- Riboflavin Metabolism: 3, 2
- Respiratory chain: 3, 5
- Synthesis and degradation of Ketones Bodies: 3, 3
- Photosynthesis/respiration: 3, 2
- tRNA modification: queuosine: 3, 3
- Nucleotide Metabolism: 3, 2
- Amino Acid Metabolism: 3, 3
- Pyrimidine Metabolism: 3, 2
- Phenylalanine Metabolism: 3, 4
- Folate Biosynthesis: 3, 2
- Glyoxylate Metabolism: 3, 2
- Pantothenate and CoA Biosynthesis: 3, 2
- Central Metabolism: 2, 2
- Murein lpp biosynthesis: 2, 2
- Urea Cycle: 2, 4
- Vitamins and Cofactor Biosynthesis: 2, 2
- Galactoglycerolipid metabolism: 2, 1
- Others: 2, 2
- iron metabolism: 2, 3
- Transport Outer Membrane: 2, 3
- Metabolism of other amino acids: Glutathione metabolism: 2, 2
- Tyrosine metabolism: 2, 2
- Carotenoid biosynthesis: 2, 1
- Glycogen and sucrose metabolism: 1, 1
- Aspartate Metabolism: 1, 1
- Transport: Inner Membrane: 1, 1
- Cyanophycin metabolism: 1, 1
- Cofactor biosynthesis: Pantothenate and CoA biosynthesis: 1, 1
- Glyoxylate Biosynthesis: 1, 1
- Lipopolysaccharide Biosynthesis Recycling: 1, 2
- Alternate Carbon source: 1, 1
- Amino acid metabolism: Alanine, Aspartate and Glutamate metabolism: 1, 1
- tRNA Charging: 1, 1
- Glycolate metabolism: 1, 3
- Transport, Outer Membrane Porin: 1, 1
- Inositol Metabolism: 1, 1
- Steroid biosynthesis: 1, 1
- Inositol phosphate metabolism: 1, 1
- One Carbon pool by folate: 1, 1
- Nitrogen metabolism: 1, 1
- Biomass and maintenance functions: 1, 2
- Aromatic Acid Breakdown: 1, 1
- 4 hydroxyphenylacetate catabolism: 1, 1
- Proline Biosynthesis: 1, 1
- Urea cycle/amino group metabolism: 1, 1
- aminophosphonate metabolism: 1, 1
- Lipopolysaccharide biosynthesis: 1, 1
- Gluconeogenesis: 1, 1
- Pyruvate metabolism/TCA Reactions: 1, 1
- Tyr, Phe, Trp Biosynthesis: 1, 1
- Glycerolipid Synthesis: 1, 1
- Translation: 1, 1
- Sulfur Metabolism: 1, 1
- Thiamine metabolism: 1, 1
- Tyrosine Biosynthesis: 1, 1
- B-Ketoadipate pathway: 1, 1

Biomass reaction E. coli biomass objective function (iML1515) - core - with 75.37 GAM estimate: 0.000223 10-Formyltetrahydrofolate [cytosol] + 2.6e-05 [2Fe-2S] iron-sulfur cluster [cytosol] + 0.000223 2-Octaprenyl-6-hydroxyphenol [cytosol] + 0.00026 [4Fe-4S] iron-sulfur cluster [cytosol] + 0.513689 L-Alanine [cytosol] + 0.000223 S-Adenosyl-L-methionine [cytosol] + 0.295792 L-Arginine [cytosol] + 0.241055 L-Asparagine [cytosol] + 0.241055 L-Aspartate [cytosol] + 75.5522 ATP [cytosol] + 2e-06 Biotin [cytosol] + 0.005205 Chloride [cytosol] + 0.000576 Coenzyme A [cytosol] + 2.5e-05 Co2+ [cytosol] + 0.133508 CTP C9H12N3O14P3 [cytosol] + 0.000709 Copper [cytosol] + 0.09158 L-Cysteine [cytosol] + 0.026166 DATP C10H12N5O12P3 [cytosol] + 0.027017 DCTP C9H12N3O13P3 [cytosol] + 0.027017 DGTP [cytosol] + 0.026166 DTTP [cytosol] + 0.000223 Flavin adenine dinucleotide oxidized [cytosol] + 0.006715 Fe2+ [cytosol] + 0.007808 Iron (Fe3+) [cytosol] + 0.26316 L-Glutamine [cytosol] + 0.26316 L-Glutamate [cytosol] + 0.612638 Glycine [cytosol] + 0.215096 GTP [cytosol] + 70.0288 H2O [cytosol] + 0.094738 L-Histidine [cytosol] + 0.290529 L-Isoleucine [cytosol] + 0.195193 Potassium [cytosol] + 0.019456 KDO(2)-lipid IV(A) [extracellular space] + 0.450531 L-Leucine [cytosol] + 0.343161 L-Lysine [cytosol] + 0.153686 L-Methionine [cytosol] + 0.008675 Magnesium [cytosol] + 0.000223 5,10-Methylenetetrahydrofolate [cytosol] + 0.000691 Manganese [cytosol] + 7e-06 Molybdate [cytosol] + 0.013894 Two disacharide linked murein units, pentapeptide crosslinked tetrapeptide (A2pm->D-ala) (middle of chain) [periplasm] + 0.001831 Nicotinamide adenine dinucleotide [cytosol] + 0.000447 Nicotinamide adenine dinucleotide phosphate [cytosol] + 0.013013 Ammonium [cytosol] + 0.000323 Nickel [cytosol] + 0.063814 Phosphatidylethanolamine (dihexadecanoyl, n-C16:0) [periplasm] + 0.075214 Phosphatidylethanolamine (dihexadec-9enoyl, n-C16:1) [periplasm] + 0.185265 L-Phenylalanine [cytosol] + 0.000223 Protoheme [cytosol] + 0.221055 L-Proline [cytosol] + 0.000223 Pyridoxal 5'-phosphate [cytosol] + 0.000223 Riboflavin [cytosol] + 0.215792 L-Serine [cytosol] + 0.000223 Siroheme [cytosol] + 0.004338 Sulfate [cytosol] + 9.8e-05 Succinyl-CoA [cytosol] + 0.000223 5,6,7,8-Tetrahydrofolate [cytosol] + 0.000223 Thiamine diphosphate [cytosol] + 0.253687 L-Threonine [cytosol] + 0.056843 L-Tryptophan [cytosol] + 0.137896 L-Tyrosine [cytosol] + 5.5e-05 Undecaprenyl diphosphate [cytosol] + 0.144104 UTP [cytosol] + 0.423162 L-Valine [cytosol] + 0.000341 Zinc [cytosol] => 75.3772 ADP [cytosol] + 75.3772 H+ [cytosol] + 75.3732 Phosphate [cytosol] + 0.773903 Diphosphate [cytosol]

Biomass reaction Biomass: 0.007 ADP-L-glycero-D-manno-heptose [cytosol] + 0.621 L-Alanine [cytosol] + 0.306 L-Arginine [cytosol] + 0.204 L-Asparagine [cytosol] + 0.31 L-Aspartate [cytosol] + 71.785 ATP [cytosol] + 0.0013 Cardiolipin (tetrahexadecanoyl, n-C16:0) [periplasm] + 0.0004 Cardiolipin (tetrahexadec-9-enoyl, n-C16:1) [periplasm] + 0.0002 Cardiolipin (tetraoctadec-11-enoyl, n-C18:1) [periplasm] + 0.117 CTP C9H12N3O14P3 [cytosol] + 0.078 L-Cysteine [cytosol] + 0.017 DATP C10H12N5O12P3 [cytosol] + 0.022 DCTP C9H12N3O13P3 [cytosol] + 0.022 DGTP [cytosol] + 0.142 DTDP-L-rhamnose [cytosol] + 0.017 DTTP [cytosol] + 0.011 D-Glucosamine 6-phosphate [cytosol] + 0.251 L-Glutamine [cytosol] + 0.304 L-Glutamate [cytosol] + 0.539 Glycine [cytosol] + 0.124 GTP [cytosol] + 66.5191 H2O [cytosol] + 0.089 L-Histidine [cytosol] + 0.199 L-Isoleucine [cytosol] + 0.005 3-Deoxy-D-manno-2-octulosonate [cytosol] + 0.383 L-Leucine [cytosol] + 0.0204 2,3,2'3'-Tetrakis(beta-hydroxymyristoyl)-D-glucosaminyl-1,6-beta-D-glucosamine 1,4'-bisphosphate [cytosol] + 0.239 L-Lysine [cytosol] + 0.053 D-Mannose 1-phosphate [cytosol] + 0.095 L-Methionine [cytosol] + 0.011 Two disacharide linked murein units, pentapeptide crosslinked tetrapeptide (A2pm->D-ala) (middle of chain) [periplasm] + 0.01148 Phosphatidylethanolamine (dihexadecanoyl, n-C16:0) [cytosol] + 0.02952 Phosphatidylethanolamine (dihexadecanoyl, n-C16:0) [periplasm] + 0.00364 Phosphatidylethanolamine (dihexadec-9enoyl, n-C16:1) [cytosol] + 0.00936 Phosphatidylethanolamine (dihexadec-9enoyl, n-C16:1) [periplasm] + 0.00224 Phosphatidylethanolamine (dioctadec-11-enoyl, n-C18:1) [cytosol] + 0.00576 Phosphatidylethanolamine (dioctadec-11-enoyl, n-C18:1) [periplasm] + 0.001185 Phosphatidylglycerol (dihexadecanoyl, n-C16:0) [cytosol] + 0.001015 Phosphatidylglycerol (dihexadecanoyl, n-C16:0) [periplasm] + 0.000377 Phosphatidylglycerol (dihexadec-9-enoyl, n-C16:1) [cytosol] + 0.000323 Phosphatidylglycerol (dihexadec-9-enoyl, n-C16:1) [periplasm] + 0.000215 Phosphatidylglycerol (dioctadec-11-enoyl, n-C18:1) [cytosol] + 0.000185 Phosphatidylglycerol (dioctadec-11-enoyl, n-C18:1) [periplasm] + 0.211 L-Phenylalanine [cytosol] + 0.191 L-Proline [cytosol] + 0.444 L-Serine [cytosol] + 0.265 L-Threonine [cytosol] + 0.066 L-Tryptophan [cytosol] + 0.0408 Tetradecanoate (n-C14:0) [cytosol] + 0.066 L-Tyrosine [cytosol] + 0.003 UDPglucose [cytosol] + 0.076 UDPgalactose [cytosol] + 0.001 UDPgalacturonate [cytosol] + 0.107 UTP [cytosol] + 0.319 L-Valine [cytosol] => 71.7 ADP [cytosol] + 71.7 H+ [cytosol] + 71.7 Phosphate [cytosol] + 0.51169 Diphosphate [cytosol]